A KEGG organism pathway
Organism: Cellvibrio sp. KY-YJ-3 (Prokaryotes > Bacteria > other Gammaproteobacteria > Cellvibrio)
Derived from the reference map by orthology, which does not show that the pathway is active here.

Reactions
trans-Cinnamate => cis-3-(3-Carboxyethenyl)-3,5-cyclohexadiene-1,2-diol. trans-Cinnamate + Oxygen + NADH + H+ <=> cis-3-(3-Carboxyethenyl)-3,5-cyclohexadiene-1,2-diol + NAD+ (R06783, EC 1.14.12.19). Catalysed by 3-phenylpropionate/trans-cinnamate dioxygenase ferredoxin reductase component: D0B88_11650.
Acetaldehyde <=> Acetyl-CoA. Acetaldehyde + CoA + NAD+ <=> Acetyl-CoA + NADH + H+ (R00228, EC 1.2.1.10). Catalysed by acetaldehyde dehydrogenase: D0B88_14845.
Phenylpropanoate => cis-3-(Carboxy-ethyl)-3,5-cyclo-hexadiene-1,2-diol. Phenylpropanoate + Oxygen + NADH + H+ <=> cis-3-(Carboxy-ethyl)-3,5-cyclo-hexadiene-1,2-diol + NAD+ (R06782, EC 1.14.12.19). Catalysed by 3-phenylpropionate/trans-cinnamate dioxygenase ferredoxin reductase component: D0B88_11650.
Phenylpyruvate <=> L-Phenylalanine. L-Phenylalanine + 2-Oxoglutarate <=> Phenylpyruvate + L-Glutamate (R00694, EC 2.6.1.1, 2.6.1.9). Catalysed by aspartate aminotransferase: D0B88_08920; histidinol-phosphate aminotransferase: D0B88_08875.
2-Phenylacetamide => Phenylacetic acid. 2-Phenylacetamide + H2O <=> Phenylacetic acid + Ammonia (R02540, EC 3.5.1.4). Catalysed by amidase: D0B88_01605.
L-Phenylalanine => 2-Phenylacetamide. L-Phenylalanine + Oxygen <=> 2-Phenylacetamide + CO2 (R00698, EC 1.11.1.21). Catalysed by catalase-peroxidase: katG (D0B88_08935).

Name of this pathway: Phenylalanine metabolism - Cellvibrio sp. KY-YJ-3
KEGG pathway cek00360
Class: Metabolism > Amino acid metabolism
